One carbon pool by folate in Cronobacter sakazakii SP291
Subsystem of Path2Models BMID000000142139, a genome-scale metabolic model of Cronobacter sakazakii SP291. It holds 25 reactions and 17 genes.
The model assigns no subsystems; reactions are grouped by the KEGG pathway of their KEGG reaction, so a group may be only a fragment of its pathway. Arrows are two-way because the pipeline did not curate directions.

1. 5,10-Methylenetetrahydrofolate:dUMP C-methyltransferase (MNXR5095_i), EC 2.1.1.45
   (6R)-5,10-methylenetetrahydrofolate + dUMP <=> dTMP + dihydrofolate(2-)  (intracellular)
   Genes: CSSP291_02490

2. 5,6,7,8-tetrahydrofolate:NAD+ oxidoreductase (MNXR14705_i), EC 1.5.1.3
   H(+) + NADH(2-) + dihydrofolate(2-) <=> (6S)-5,6,7,8-tetrahydrofolate + NAD(+)  (intracellular)
   Genes: CSSP291_09355 or CSSP291_15235

3. dihydrofolate:NAD+ oxidoreductase (MNXR14999_i), EC 1.5.1.3
   H(+) + NADH(2-) + folate <=> dihydrofolate(2-) + NAD(+)  (intracellular)
   Genes: CSSP291_15235

4. 5,6,7,8-tetrahydrofolate:NADP+ oxidoreductase (MNXR1561_i), EC 1.5.1.3
   H(+) + dihydrofolate(2-) + NADPH <=> NADP(+) + (6S)-5,6,7,8-tetrahydrofolate  (intracellular)
   Genes: CSSP291_09355 or CSSP291_15235

5. dihydrofolate:NADP+ oxidoreductase (MNXR2269_i), EC 1.5.1.3
   H(+) + NADPH + folate <=> dihydrofolate(2-) + NADP(+)  (intracellular)
   Genes: CSSP291_15235

6. 5-methyltetrahydrofolate:NADP+ oxidoreductase (MNXR3645_i), EC 1.5.1.20, 1.7.99.5
   H(+) + (6R)-5,10-methylenetetrahydrofolate + NADPH <=> 5-methyltetrahydrofolate(2-) + NADP(+)  (intracellular)
   Genes: CSSP291_17650

7. 5-Methyltetrahydrofolate:L-homocysteine S-methyltransferase (MNXR3495_i), EC 2.1.1.13, 2.1.1.14
   L-methionine zwitterion + (6S)-5,6,7,8-tetrahydrofolate <=> homocysteine zwitterion + 5-methyltetrahydrofolate(2-)  (intracellular)
   Genes: CSSP291_00245 or CSSP291_08605 or CSSP291_14005 or CSSP291_17275

8. 5-methyltetrahydrofolate:NAD+ oxidoreductase (MNXR3644_i), EC 1.5.1.20
   H(+) + NADH(2-) + (6R)-5,10-methylenetetrahydrofolate <=> 5-methyltetrahydrofolate(2-) + NAD(+)  (intracellular)
   Genes: CSSP291_17650

9. 5-methyltetrahydrofolate:ferredoxin oxidoreductase (MNXR8683_i), EC 1.5.7.1
   2 H(+) + 2 reduced ferredoxin + (6R)-5,10-methylenetetrahydrofolate <=> 2 oxidized ferredoxin + 5-methyltetrahydrofolate(2-)  (intracellular)
   Genes: CSSP291_17650

10. 5,6,7,8-tetrahydrofolate:NAD+ oxidoreductase (MNXR14706_i), EC 1.5.1.3
   2 H(+) + 2 NADH(2-) + folate <=> (6S)-5,6,7,8-tetrahydrofolate + 2 NAD(+)  (intracellular)
   Genes: CSSP291_15235

11. 5,10-methylenetetrahydrofolate:NAD+ oxidoreductase (MNXR3643_i), EC 1.5.1.15, 1.5.1.5
   (6R)-5,10-methylenetetrahydrofolate + NAD(+) <=> NADH(2-) + (6R)-5,10-methenyltetrahydrofolate  (intracellular)
   Genes: CSSP291_13105

12. R04326 (MNXR15637_i), EC 2.1.2.2
   H2O + N(1)-(5-phospho-D-ribosyl)glycinamide(1-) + (6R)-5,10-methenyltetrahydrofolate <=> 2 H(+) + N(2)-formyl-N(1)-(5-phospho-D-ribosyl)glycinamide(2-) + (6S)-5,6,7,8-tetrahydrofolate  (intracellular)
   Genes: CSSP291_03730 or CSSP291_06820

13. 10-Formyltetrahydrofolate:5'-phosphoribosylglycinamide formyltransferase (MNXR2551_i), EC 2.1.2.2
   H(+) + N(2)-formyl-N(1)-(5-phospho-D-ribosyl)glycinamide(2-) + (6S)-5,6,7,8-tetrahydrofolate <=> 10-formyltetrahydrofolate(2-) + N(1)-(5-phospho-D-ribosyl)glycinamide(1-)  (intracellular)
   Genes: CSSP291_03730 or CSSP291_06820 or CSSP291_17015

14. 10-Formyltetrahydrofolate:5'-phosphoribosyl-5-amino-4-imidazolecarboxamide formyltransferase (MNXR588_i), EC 2.1.2.3
   10-formyltetrahydrofolate(2-) + 5-amino-1-(5-phospho-D-ribosyl)imidazole-4-carboxamide(2-) <=> 5-formamido-1-(5-phospho-D-ribosyl)imidazole-4-carboxamide(2-) + (6S)-5,6,7,8-tetrahydrofolate  (intracellular)
   Genes: CSSP291_17015 or CSSP291_03730 or CSSP291_06820

15. 5,10-Methylenetetrahydrofolate:glycine hydroxymethyltransferase (MNXR2619_i), EC 2.1.2.1
   (6R)-5,10-methylenetetrahydrofolate + H2O + glycine <=> L-serine + (6S)-5,6,7,8-tetrahydrofolate  (intracellular)
   Genes: CSSP291_03505 or CSSP291_02175

16. S-aminomethyldihydrolipoylprotein:(6S)-tetrahydrofolate aminomethyltransferase (ammonia-forming) (MNXR55550_i), EC 2.1.2.10
   NH4(+) + dihydrolipoylprotein + (6R)-5,10-methylenetetrahydrofolate <=> (6S)-5,6,7,8-tetrahydrofolate + S(8)-aminomethyldihydrolipoylprotein  (intracellular)
   Genes: CSSP291_02175 or CSSP291_03505

17. 10-Formyltetrahydrofolate amidohydrolase (MNXR2317_i), EC 3.5.1.10
   H2O + 10-formyltetrahydrofolate(2-) <=> H(+) + formate + (6S)-5,6,7,8-tetrahydrofolate  (intracellular)
   Genes: CSSP291_07390

18. Formate:tetrahydrofolate ligase (ADP-forming) (MNXR2319_i), EC 3.5.4.9, 6.3.4.3
   ATP + formate + (6S)-5,6,7,8-tetrahydrofolate <=> 10-formyltetrahydrofolate(2-) + ADP + phosphate  (intracellular)
   Genes: CSSP291_03730 or CSSP291_06820 or CSSP291_17015

19. 5,10-Methenyltetrahydrofolate 5-hydrolase (decyclizing) (MNXR3641_i), EC 3.5.4.9, 6.3.4.3
   H2O + (6R)-5,10-methenyltetrahydrofolate <=> H(+) + 10-formyltetrahydrofolate(2-)  (intracellular)
   Genes: CSSP291_13105

20. 10-Formyltetrahydrofolate:L-methionyl-tRNA N-formyltransferase (MNXR55425_i), EC 2.1.2.9
   (6S)-5,6,7,8-tetrahydrofolate + N-formylmethionyl-tRNA(fMet) <=> 10-formyltetrahydrofolate(2-) + Met-tRNA(Met)  (intracellular)
   Genes: CSSP291_00170

21. 5,6,7,8-tetrahydrofolate:NADP+ oxidoreductase (MNXR14707_i), EC 1.5.1.3
   2 H(+) + 2 NADPH + folate <=> 2 NADP(+) + (6S)-5,6,7,8-tetrahydrofolate  (intracellular)
   Genes: CSSP291_15235

22. 5,10-methylenetetrahydrofolate:NADP+ oxidoreductase (MNXR3642_i), EC 1.5.1.5
   (6R)-5,10-methylenetetrahydrofolate + NADP(+) <=> (6R)-5,10-methenyltetrahydrofolate + NADPH  (intracellular)
   Genes: CSSP291_13105

23. 5-Formyltetrahydrofolate cyclo-ligase (ADP-forming) (MNXR55443_i), EC 6.3.3.2
   H(+) + ATP + 5-Formyltetrahydrofolate <=> H(+) + (6R)-5,10-methenyltetrahydrofolate + ADP + phosphate  (intracellular)
   Genes: CSSP291_02140

24. S-Aminomethyldihydrolipoylprotein:(6S)-tetrahydrofolate aminomethyltransferase (ammonia-forming) (MNXR55428_i), EC 2.1.2.10
   H2O + (6R)-5,10-methenyltetrahydrofolate <=> H(+) + 5-Formyltetrahydrofolate  (intracellular)
   Genes: CSSP291_02175

25. 5,10-Methylenetetrahydrofolate:D-alanine 2-hydroxymethyltransferase (MNXR14750_i), EC 2.1.2.7
   D-alanine zwitterion + (6R)-5,10-methylenetetrahydrofolate + H2O <=> 2-methylserine zwitterion + (6S)-5,6,7,8-tetrahydrofolate  (intracellular)
   Genes: CSSP291_02175 or CSSP291_03505

Genes: CSSP291_03730, CSSP291_06820, CSSP291_17015, CSSP291_02490, CSSP291_03505, CSSP291_02175, CSSP291_00245, CSSP291_08605, CSSP291_14005, CSSP291_17275, CSSP291_07390, CSSP291_09355, CSSP291_15235, CSSP291_17650, CSSP291_13105, CSSP291_02140, CSSP291_00170